Organism: Mus musculus
Category: Metabolite Pathway / Metabolic

Description
A triglyceride (TG, triacylglycerol, TAG, or triacylglyceride) is an ester derived from glycerol and three fatty acids. Triglycerides are the main constituents of body fat in humans and other animals, as well as vegetable fat. They are also present in the blood to enable the bidirectional transference of adipose fat and blood glucose from the liver, and are a major component of human skin oils. (Wikipedia) De novo biosynthesis of triglycerides is also known as the phosphatidic acid pathway, and it is mainly associated with the liver and adipose tissue. All membrane-localized enzymes are coloured dark green in the image. First, dihydroxyacetone phosphate (or glycerone phosphate) from glycolysis is used by the cytosolic enzyme glycerol-3-phosphate dehydrogenase [NAD(+)] to synthesize sn-glycerol 3-phosphate. Second, the mitochondrial outer membrane enzyme glycerol-3-phosphate acyltransferase esterifies an acyl-group to the sn-1 position of sn-glycerol 3-phosphate to form 1-acyl-sn-glycerol 3-phosphate (lysophosphatidic acid or LPA). The next three steps are localized to the endoplasmic reticulum membrane. The enzyme 1-acyl-sn-glycerol-3-phosphate acyltransferase converts LPA into phosphatidic acid (1,2-diacyl-sn-glycerol 3-phosphate) by esterifying an acyl-group to the sn-2 position of the glycerol backbone. Next, magnesium-dependent phosphatidate phosphatase catalyzes the conversion of phosphatidic acid into diacylglycerol. Last, the enzyme diacylglycerol O-acyltransferase synthesizes triacylglycerol from diacylglycerol and a fatty acyl-CoA.

Reactions among these elements
1. Dihydroxyacetone phosphate + NADH => Glycerol 3-phosphate + NAD; catalyst: Glycerol-3-phosphate dehydrogenase [NAD(+)], cytoplasmic (Gpd1)
2. Docosanoyl-CoA + Glycerol 3-phosphate => Coenzyme A + LysoPA(22:0/0:0); catalyst: Glycerol-3-phosphate acyltransferase (Gpam)
3. LysoPA(22:0/0:0) + Eicosanoyl-CoA => Coenzyme A + PA(22:0/20:0); catalyst: 1-Acyl-sn-glycerol-3-phosphate acyltransferase
4. PA(22:0/20:0) + Water => DG(22:0/20:0/0:0) + Phosphate; catalyst: Phosphatidate phosphatase
5. DG(22:0/20:0/0:0) + Isotridecanoyl-CoA => TG(22:0/20:0/i-13:0) + Coenzyme A; catalyst: Diacylglycerol O-acyltransferase

Proteins
Glycerol-3-phosphate dehydrogenase [NAD(+)], cytoplasmic (Gpd1, P13707); Glycerol-3-phosphate dehydrogenase [NAD(+)], cytoplasmic (Gpd1, Q5DTS5); Glycerol-3-phosphate acyltransferase; 1-acyl-sn-glycerol-3-phosphate acyltransferase

Genes in the diagram
Gpam, Agpat1, Lpin1, Dgat1

Metabolites
Coenzyme A; DG(22:0/20:0/0:0); Dihydroxyacetone phosphate; Docosanoyl-CoA; Eicosanoyl-CoA; Glycerol 3-phosphate; Hydrogen Ion; Isotridecanoyl-CoA; LysoPA(22:0/0:0); NAD; NADH; PA(22:0/20:0); Phosphate; TG(22:0/20:0/i-13:0); Water

References
PMID 3027100, PMID 3755721, PMID 3015943, PMID 1721057, PMID 16682971, PMID 16141072, PMID 9299423, PMID 14656967, PMID 15367102, PMID 11792863, PMID 11138012, PMID 9789033

Pathway: De Novo Triacylglycerol Biosynthesis TG(22:0/20:0/i-13:0) (SMP0142096)